Path2Models BMID000000142538: Riboflavin metabolism
Organism: Oligotropha carboxidovorans (strain OM4)
9 reactions and 5 genes.
The model assigns no subsystems; reactions are grouped by the KEGG pathway of their KEGG reaction, so a group may be only a fragment of its pathway. Arrows are two-way because the pipeline did not curate directions.

- H(+) + ATP + flavin mononucleotide ⇌ diphosphate(3-) + FAD in the intracellular. ATP:FMN adenylyltransferase (EC 2.7.7.2), encoded by OCA4_c08800.
- 3 H2O + GTP ⇌ 2 H(+) + diphosphate(3-) + formate + 2,5-diamino-4-hydroxy-6-(5-phosphonatoribosylamino)pyrimidine(3-) in the intracellular. GTP 7,8-8,9-dihydrolase (diphosphate-forming) (EC 3.5.4.25), encoded by OCA4_c11620.
- H(+) + H2O + 2,5-diamino-4-hydroxy-6-(5-phosphonatoribosylamino)pyrimidine(3-) ⇌ NH4(+) + 5-amino-6-(5-phospho-D-ribosylamino)uracil in the intracellular. 2,5-Diamino-6-hydroxy-4-(5-phosphoribosylamino)-pyrimidine 2-aminohydrolase (EC 3.5.4.26), encoded by OCA4_c21550.
- H(+) + 5-amino-6-(5-phospho-D-ribosylamino)uracil + NADPH ⇌ 5-amino-6-(5-phospho-D-ribitylamino)uracil + NADP(+) in the intracellular. 5-amino-6-(5-phosphoribitylamino)uracil:NADP+ 1'-oxidoreductase (EC 1.1.1.193), encoded by OCA4_c21550.
- H(+) + 1-deoxy-L-glycero-tetrulose 4-phosphate + formate ⇌ D-ribulose 5-phosphate(2-) in the intracellular. D-ribulose 5-phosphate formate-lyase (L-3,4-dihydroxybutan-2-one 4-phosphate-forming) (EC 4.1.99.12), encoded by OCA4_c11620.
- H(+) + flavin mononucleotide + ADP ⇌ riboflavin + ATP in the intracellular. ATP:riboflavin 5'-phosphotransferase (EC 2.7.1.26), encoded by OCA4_c08800.
- H(+) + riboflavin + 5-amino-6-(D-ribitylamino)uracil ⇌ H(+) + 2 6,7-dimethyl-8-(1-D-ribityl)lumazine in the intracellular. 6,7-Dimethyl-8-(1-D-ribityl)lumazine:6,7-dimethyl-8-(1-D-ribityl)lumazine 2,3-butanediyltransferase (EC 2.5.1.9), encoded by OCA4_c21540.
- H(+) + 6,7-dimethyl-8-(1-D-ribityl)lumazine + 2 H2O + phosphate ⇌ H(+) + 1-deoxy-L-glycero-tetrulose 4-phosphate + 5-amino-6-(D-ribitylamino)uracil in the intracellular. 5-amino-6-(D-ribitylamino)uracil butanedionetransferase (EC 2.5.1.78, 2.5.1.9), encoded by OCA4_c21530.
- H(+) + CDP + flavin mononucleotide ⇌ riboflavin + CTP(3-) in the intracellular. CTP:riboflavin 5'-phosphotransferase (EC 2.7.1.161), encoded by OCA4_c08800.